One subsystem of Shewanella_baltica_A7_bc53__testmultiplegenomes_RAST_fbamodel_SEED_model (TheMEMOLab/SalmonMicrobialGenomeAtlas_SMGA), a genome-scale metabolic model of Shewanella baltica: 8 reactions and 9 genes.
The model file names no subsystems; reactions are grouped by the subsystem or pathway that their identifiers have in BiGG, VMH, KEGG or MetaCyc, so a group may be only a fragment of its pathway.

1. Maltodextrin glucosidase (maltotriose), EC 2.4.1.8, 3.2.1.20
   H2O + Amylotriose ⇌ D-Glucose + Maltose  (cytosol_0)
   Genes: Shewanella_baltica_A7_bc53__testmultiplegenomes.RAST.CDS.2692

2. Amylomaltase (maltotetraose), EC 2.4.1.25, 2.4.1.8, 3.2.1.20
   Maltose + Maltotetraose ⇌ D-Glucose + Maltopentaose  (cytosol_0)
   Genes: Shewanella_baltica_A7_bc53__testmultiplegenomes.RAST.CDS.1441

3. Maltose phosphate 1 beta D glucosyltransferase, EC 2.4.1.8
   Phosphate + Maltose ⇌ D-Glucose + beta-D-Glucose 1-phosphate  (cytosol_0)
   Genes: Shewanella_baltica_A7_bc53__testmultiplegenomes.RAST.CDS.1446 or Shewanella_baltica_A7_bc53__testmultiplegenomes.RAST.CDS.1445

4. Amylomaltase (maltopentaose), EC 2.4.1.25, 2.4.1.8, 3.2.1.20
   Maltose + Maltopentaose ⇌ D-Glucose + Maltohexaose  (cytosol_0)
   Genes: Shewanella_baltica_A7_bc53__testmultiplegenomes.RAST.CDS.1441

5. Amylomaltase (maltotriose), EC 2.4.1.25, 2.4.1.8, 3.2.1.20
   Maltose + Amylotriose ⇌ D-Glucose + Maltotetraose  (cytosol_0)
   Genes: Shewanella_baltica_A7_bc53__testmultiplegenomes.RAST.CDS.1441

6. maltose glucohydrolase, EC 3.2.1.20
   H2O + Maltose → 2 D-Glucose  (cytosol_0)
   Genes: Shewanella_baltica_A7_bc53__testmultiplegenomes.RAST.CDS.2692 or (Shewanella_baltica_A7_bc53__testmultiplegenomes.RAST.CDS.2291 or Shewanella_baltica_A7_bc53__testmultiplegenomes.RAST.CDS.2290)

7. sucrose phosphate alpha D glucosyltransferase, EC 2.4.1.7
   Phosphate + Sucrose ⇌ D-Fructose + Glucose-1-phosphate  (cytosol_0)
   Genes: Shewanella_baltica_A7_bc53__testmultiplegenomes.RAST.CDS.72 or Shewanella_baltica_A7_bc53__testmultiplegenomes.RAST.CDS.71

8. ATP alpha D glucose 1 phosphate adenylyltransferase, EC 2.7.7.27
   ATP + Glucose-1-phosphate → PPi + ADPglucose  (cytosol_0)
   Genes: Shewanella_baltica_A7_bc53__testmultiplegenomes.RAST.CDS.1448

Genes: Shewanella_baltica_A7_bc53__testmultiplegenomes.RAST.CDS.2692, Shewanella_baltica_A7_bc53__testmultiplegenomes.RAST.CDS.2291, Shewanella_baltica_A7_bc53__testmultiplegenomes.RAST.CDS.2290, Shewanella_baltica_A7_bc53__testmultiplegenomes.RAST.CDS.1441, Shewanella_baltica_A7_bc53__testmultiplegenomes.RAST.CDS.1448, Shewanella_baltica_A7_bc53__testmultiplegenomes.RAST.CDS.1446, Shewanella_baltica_A7_bc53__testmultiplegenomes.RAST.CDS.1445, Shewanella_baltica_A7_bc53__testmultiplegenomes.RAST.CDS.72, Shewanella_baltica_A7_bc53__testmultiplegenomes.RAST.CDS.71

Subsystem: Starch and sucrose metabolism